One subsystem of AGORA2 Streptococcus dysgalactiae subsp equisimilis AC 2713, a genome-scale metabolic model of Streptococcus dysgalactiae subsp equisimilis AC 2713, version 2.01: 7 reactions and 8 genes.

1. Alanyl Aminopeptidase (Cys-Gly), EC 3.4.11.1, 3.4.11.2, 3.4.11.23, 3.4.13.-, 3.4.13.18
   L-cysteinylglycine + Water → L-cysteine + Glycine  (cytosol)
   Genes: (SDSE_RS17315 or I6H74_RS08235) or SDSE_RS19750 or SDSE_RS11355

2. Gamma-glutamyltransferase, EC 2.3.2.2
   L-cysteinylglycine + L-glutamate → Reduced glutathione + Water  (cytosol)

3. glutathione:NADP+ oxidoreductase (CoA-acylating)
   Coenzyme A + Reduced glutathione + Nicotinamide adenine dinucleotide phosphate ⇌ CoA-glutathione + Nicotinamide adenine dinucleotide phosphate - reduced  (cytosol)
   Genes: SDSE_RS19580

4. Glutathione: 15-HPETE oxidoreductase
   15(S)-HPETE(1-) + 2 Reduced glutathione ⇌ Oxidized glutathione + Water + (15S)-15-Hydroxy-5,8,11-cis-13-trans-eicosatetraenoate  (cytosol)
   Genes: I6H74_RS09270

5. glutathione disulfide reductase, EC 1.8.1.7
   2 Reduced glutathione + Nicotinamide adenine dinucleotide phosphate ⇌ Oxidized glutathione + proton + Nicotinamide adenine dinucleotide phosphate - reduced  (cytosol)
   Genes: SDSE_RS14450

6. Glutathione Peroxidase, EC 1.11.1.9
   2 Reduced glutathione + Hydrogen peroxide → Oxidized glutathione + 2 Water  (cytosol)
   Genes: I6H74_RS09270 or I6H74_RS09270

7. trypanothione:hydroperoxide oxidoreductase
   N1,N8-Bis(glutathionyl)spermidine + Hydroperoxide ⇌ Water + ROH + Trypanothione disulfide  (cytosol)
   Genes: ahpC

Genes: SDSE_RS17315, I6H74_RS08235, SDSE_RS19750, SDSE_RS11355, SDSE_RS19580, I6H74_RS09270, SDSE_RS14450, ahpC

Subsystem: Glutathione metabolism